# De Novo Triacylglycerol Biosynthesis TG(15:0/14:0/18:0) (SMP0016925, PW017800)

Organism: Homo sapiens
Category: Metabolite Pathway / Metabolic

## Steps
1. NADH + Dihydroxyacetone phosphate + Hydrogen Ion => NAD + Glycerol 3-phosphate; catalyst: Glycerol-3-phosphate dehydrogenase [NAD(+)], cytoplasmic (GPD1)
2. Pentadecanoyl-CoA + Glycerol 3-phosphate => Coenzyme A + LPA(15:0/0:0); catalyst: Glycerol-3-phosphate acyltransferase 1, mitochondrial (GPAM)
3. LPA(15:0/0:0) + Tetradecanoyl-CoA => Coenzyme A + PA(15:0/14:0); catalyst: 1-acyl-sn-glycerol-3-phosphate acyltransferase alpha (AGPAT1)
4. Water + PA(15:0/14:0) => DG(15:0/14:0/0:0) + Phosphate; catalyst: Phosphatidate phosphatase LPIN1 (LPIN1)
5. Stearoyl-CoA + DG(15:0/14:0/0:0) => Coenzyme A + TG(15:0/14:0/18:0); catalyst: Diacylglycerol O-acyltransferase 1 (DGAT1)

## Linked pathways
Glycolysis via Dihydroxyacetone phosphate

## Proteins
Glycerol-3-phosphate acyltransferase 1, mitochondrial (GPAM, Q9HCL2); Glycerol-3-phosphate dehydrogenase [NAD(+)], cytoplasmic (GPD1, P21695); 1-acyl-sn-glycerol-3-phosphate acyltransferase alpha (AGPAT1, Q99943); Diacylglycerol O-acyltransferase 1 (DGAT1, O75907); Phosphatidate phosphatase LPIN1 (LPIN1, Q14693)

## Metabolites
Coenzyme A; DG(15:0/14:0/0:0); Dihydroxyacetone phosphate; Glycerol 3-phosphate; Hydrogen Ion; LPA(15:0/0:0); NAD; NADH; PA(15:0/14:0); Pentadecanoyl-CoA; Phosphate; Stearoyl-CoA; TG(15:0/14:0/18:0); Tetradecanoyl-CoA; Water

## Summary
A triglyceride (TG, triacylglycerol, TAG, or triacylglyceride) is an ester derived from glycerol and three fatty acids. Triglycerides are the main constituents of body fat in humans and other animals, as well as vegetable fat. They are also present in the blood to enable the bidirectional transference of adipose fat and blood glucose from the liver, and are a major component of human skin oils. (Wikipedia) De novo biosynthesis of triglycerides is also known as the phosphatidic acid pathway, and it is mainly associated with the liver and adipose tissue. All membrane-localized enzymes are coloured dark green in the image. First, dihydroxyacetone phosphate (or glycerone phosphate) from glycolysis is used by the cytosolic enzyme glycerol-3-phosphate dehydrogenase [NAD(+)] to synthesize sn-glycerol 3-phosphate. Second, the mitochondrial outer membrane enzyme glycerol-3-phosphate acyltransferase esterifies an acyl-group to the sn-1 position of sn-glycerol 3-phosphate to form 1-acyl-sn-glycerol 3-phosphate (lysophosphatidic acid or LPA). The next three steps are localized to the endoplasmic reticulum membrane. The enzyme 1-acyl-sn-glycerol-3-phosphate acyltransferase converts LPA into phosphatidic acid (1,2-diacyl-sn-glycerol 3-phosphate) by esterifying an acyl-group to the sn-2 position of the glycerol backbone. Next, magnesium-dependent phosphatidate phosphatase catalyzes the conversion of phosphatidic acid into diacylglycerol. Last, the enzyme diacylglycerol O-acyltransferase synthesizes triacylglycerol from diacylglycerol and a fatty acyl-CoA.

## References
PMID 18238778, PMID 21873652, PMID 16214399, PMID 8944226, PMID 24549054, PMID 7772607, PMID 14702039, PMID 17974005